Purine metabolism - Maribacter sp. 1_2014MBL_MicDiv
KEGG pathway marm00230
Organism: Maribacter sp. 1_2014MBL_MicDiv (Prokaryotes > Bacteria > Bacteroidota > Maribacter)
The steps and any description are KEGG's general ones. This genome's genes are matched to them by orthology.
Class: Metabolism > Nucleotide metabolism

[De novo purine biosynthesis, PRPP + glutamine => IMP (module M00048, complete in this genome)]
1. 5-Phospho-alpha-D-ribose 1-diphosphate + L-Glutamine => 5-Phosphoribosylamine. 5-Phosphoribosylamine + Diphosphate + L-Glutamate <=> L-Glutamine + 5-Phospho-alpha-D-ribose 1-diphosphate + H2O (R01072, EC 2.4.2.14). Catalysed by amidophosphoribosyltransferase: YQ22_07310.
2. 5-Phosphoribosylamine => 5'-Phosphoribosylglycinamide. ATP + 5-Phosphoribosylamine + Glycine <=> ADP + Orthophosphate + 5'-Phosphoribosylglycinamide (R04144, EC 6.3.4.13). Catalysed by phosphoribosylamine---glycine ligase: YQ22_08405.
3. 5'-Phosphoribosylglycinamide => 5'-Phosphoribosyl-N-formylglycinamide. 10-Formyltetrahydrofolate + 5'-Phosphoribosylglycinamide <=> Tetrahydrofolate + 5'-Phosphoribosyl-N-formylglycinamide (R04325, EC 2.1.2.2). Catalysed by phosphoribosylglycinamide formyltransferase 1: YQ22_07295.
4. 5'-Phosphoribosyl-N-formylglycinamide => 2-(Formamido)-N1-(5'-phosphoribosyl)acetamidine. ATP + 5'-Phosphoribosyl-N-formylglycinamide + L-Glutamine + H2O <=> ADP + Orthophosphate + 2-(Formamido)-N1-(5'-phosphoribosyl)acetamidine + L-Glutamate (R04463, EC 6.3.5.3). Catalysed by phosphoribosylformylglycinamidine synthase: YQ22_00495.
5. 2-(Formamido)-N1-(5'-phosphoribosyl)acetamidine => Aminoimidazole ribotide. ATP + 2-(Formamido)-N1-(5'-phosphoribosyl)acetamidine <=> ADP + Orthophosphate + Aminoimidazole ribotide (R04208, EC 6.3.3.1). Catalysed by phosphoribosylformylglycinamidine cyclo-ligase: YQ22_13070.
6. Aminoimidazole ribotide => 5-Carboxyamino-1-(5-phospho-D-ribosyl)imidazole. ATP + Aminoimidazole ribotide + HCO3- <=> ADP + Orthophosphate + 5-Carboxyamino-1-(5-phospho-D-ribosyl)imidazole (R07404, EC 6.3.4.18). Catalysed by 5-(carboxyamino)imidazole ribonucleotide synthase: YQ22_11505.
7. 5-Carboxyamino-1-(5-phospho-D-ribosyl)imidazole <=> 1-(5-Phospho-D-ribosyl)-5-amino-4-imidazolecarboxylate (R07405, EC 5.4.99.18). Catalysed by 5-(carboxyamino)imidazole ribonucleotide mutase: YQ22_11500.
8. 1-(5-Phospho-D-ribosyl)-5-amino-4-imidazolecarboxylate <=> 1-(5'-Phosphoribosyl)-5-amino-4-(N-succinocarboxamide)-imidazole. ATP + 1-(5-Phospho-D-ribosyl)-5-amino-4-imidazolecarboxylate + L-Aspartate <=> ADP + Orthophosphate + 1-(5'-Phosphoribosyl)-5-amino-4-(N-succinocarboxamide)-imidazole (R04591, EC 6.3.2.6). Catalysed by phosphoribosylaminoimidazole-succinocarboxamide synthase: YQ22_15125.
9. 1-(5'-Phosphoribosyl)-5-amino-4-(N-succinocarboxamide)-imidazole <=> 1-(5'-Phosphoribosyl)-5-amino-4-imidazolecarboxamide. 1-(5'-Phosphoribosyl)-5-amino-4-(N-succinocarboxamide)-imidazole <=> Fumarate + 1-(5'-Phosphoribosyl)-5-amino-4-imidazolecarboxamide (R04559, EC 4.3.2.2). Catalysed by adenylosuccinate lyase: YQ22_00260.
10. 1-(5'-Phosphoribosyl)-5-amino-4-imidazolecarboxamide => 1-(5'-Phosphoribosyl)-5-formamido-4-imidazolecarboxamide. 10-Formyltetrahydrofolate + 1-(5'-Phosphoribosyl)-5-amino-4-imidazolecarboxamide <=> Tetrahydrofolate + 1-(5'-Phosphoribosyl)-5-formamido-4-imidazolecarboxamide (R04560, EC 2.1.2.3). Catalysed by phosphoribosylaminoimidazolecarboxamide formyltransferase / IMP cyclohydrolase: YQ22_05580.
11. 1-(5'-Phosphoribosyl)-5-formamido-4-imidazolecarboxamide <=> IMP. IMP + H2O <=> 1-(5'-Phosphoribosyl)-5-formamido-4-imidazolecarboxamide (R01127, EC 3.5.4.10). Catalysed by phosphoribosylaminoimidazolecarboxamide formyltransferase / IMP cyclohydrolase: YQ22_05580.

[Guanine ribonucleotide biosynthesis, IMP => GDP,GTP (module M00050, complete in this genome)]
1. IMP => Xanthosine 5'-phosphate. IMP + NAD+ + H2O <=> Xanthosine 5'-phosphate + NADH + H+ (R01130, EC 1.1.1.205). Catalysed by IMP dehydrogenase: YQ22_13380.
2. Xanthosine 5'-phosphate => GMP. ATP + Xanthosine 5'-phosphate + Ammonia <=> AMP + Diphosphate + GMP (R01230, EC 6.3.5.2). Catalysed by GMP synthase (glutamine-hydrolysing): guaA (YQ22_02910). Alternatively: ATP + Xanthosine 5'-phosphate + L-Glutamine + H2O <=> AMP + Diphosphate + GMP + L-Glutamate (R01231, EC 6.3.5.2). Catalysed by GMP synthase (glutamine-hydrolysing): guaA.
3. GMP <=> GDP. ATP + GMP <=> ADP + GDP (R00332, EC 2.7.4.8). Catalysed by guanylate kinase: YQ22_09305.
4. GDP <=> GTP. ATP + GDP <=> ADP + GTP (R00330, EC 2.7.4.6). Catalysed by nucleoside-diphosphate kinase: YQ22_14545.

[Adenine ribonucleotide biosynthesis, IMP => ADP,ATP (module M00049, complete in this genome)]
1. IMP => N6-(1,2-Dicarboxyethyl)-AMP. GTP + IMP + L-Aspartate <=> GDP + Orthophosphate + N6-(1,2-Dicarboxyethyl)-AMP (R01135, EC 6.3.4.4). Catalysed by adenylosuccinate synthase: YQ22_14430.
2. N6-(1,2-Dicarboxyethyl)-AMP => AMP. N6-(1,2-Dicarboxyethyl)-AMP <=> Fumarate + AMP (R01083, EC 4.3.2.2). Catalysed by adenylosuccinate lyase: YQ22_00260.
3. AMP <=> ADP. ATP + AMP <=> 2 ADP (R00127, EC 2.7.4.3). Catalysed by adenylate kinase: YQ22_11510.
4. ADP <=> ATP. ATP + NDP <=> ADP + Nucleoside triphosphate (R00331, EC 2.7.4.6). Catalysed by nucleoside-diphosphate kinase: YQ22_14545.

[Deoxyribonucleotide biosynthesis, ADP/GDP/CDP/UDP => dATP/dGTP/dCTP/dUTP (module M00053, complete in this genome)]
1. ADP => dADP. dADP + Thioredoxin disulfide + H2O <=> Thioredoxin + ADP (R02017, EC 1.17.4.1). Catalysed by ribonucleoside-diphosphate reductase alpha chain: YQ22_01680, YQ22_09235; ribonucleoside-diphosphate reductase beta chain: YQ22_01685, YQ22_09230.
2. dADP <=> dATP. ATP + dADP <=> ADP + dATP (R01137, EC 2.7.4.6). Catalysed by nucleoside-diphosphate kinase: YQ22_14545.
3. New starting compound: GDP => dGDP. dGDP + Thioredoxin disulfide + H2O <=> GDP + Thioredoxin (R02019, EC 1.17.4.1). Catalysed by ribonucleoside-diphosphate reductase alpha chain: YQ22_01680, YQ22_09235; ribonucleoside-diphosphate reductase beta chain: YQ22_01685, YQ22_09230.
4. dGDP <=> dGTP. ATP + dGDP <=> ADP + dGTP (R01857, EC 2.7.4.6). Catalysed by nucleoside-diphosphate kinase: YQ22_14545.
5. New starting compound: CDP => dCDP. dCDP + Thioredoxin disulfide + H2O <=> Thioredoxin + CDP (R02024, EC 1.17.4.1). Catalysed by ribonucleoside-diphosphate reductase alpha chain: YQ22_01680, YQ22_09235; ribonucleoside-diphosphate reductase beta chain: YQ22_01685, YQ22_09230.
6. dCDP => dCTP. ATP + dCDP <=> ADP + dCTP (R02326, EC 2.7.4.6). Catalysed by nucleoside-diphosphate kinase: YQ22_14545.
7. New starting compound: UDP => dUDP. dUDP + Thioredoxin disulfide + H2O <=> Thioredoxin + UDP (R02018, EC 1.17.4.1). Catalysed by ribonucleoside-diphosphate reductase alpha chain: YQ22_01680, YQ22_09235; ribonucleoside-diphosphate reductase beta chain: YQ22_01685, YQ22_09230.
8. dUDP => dUTP. ATP + dUDP <=> ADP + dUTP (R02331, EC 2.7.4.6). Catalysed by nucleoside-diphosphate kinase: YQ22_14545.

[Guanine ribonucleotide degradation, GMP => Urate (module M00959, partly present)]
1. GMP => Guanosine. GMP + H2O <=> Guanosine + Orthophosphate (R01227, EC 3.1.3.5). Catalysed by 5'-nucleotidase: YQ22_18675; 5'/3'-nucleotidase: YQ22_05635.
2. Guanosine <=> Guanine. Guanosine + Orthophosphate <=> Guanine + alpha-D-Ribose 1-phosphate (R02147, EC 2.4.2.1). Catalysed by purine-nucleoside phosphorylase: YQ22_05735.
3. Guanine => Xanthine. Guanine + H2O <=> Xanthine + Ammonia (R01676, EC 3.5.4.3). Catalysed by guanine deaminase: YQ22_01700.
4. Xanthine => Urate. Reaction R02103 or R02107. No gene is listed for this step.

[Further reactions]
  IMP => Inosine. IMP + H2O <=> Inosine + Orthophosphate (R01126, EC 3.1.3.5). Catalysed by 5'-nucleotidase: YQ22_18675; 5'/3'-nucleotidase: YQ22_05635.
  AMP => Adenosine. AMP + H2O <=> Adenosine + Orthophosphate (R00183, EC 3.1.3.5). Catalysed by 5'-nucleotidase: YQ22_18675; 5'/3'-nucleotidase: YQ22_05635.
  Inosine <=> Hypoxanthine. Inosine + Orthophosphate <=> Hypoxanthine + alpha-D-Ribose 1-phosphate (R01863, EC 2.4.2.1). Catalysed by purine-nucleoside phosphorylase: YQ22_05735.
  D-Ribose 5-phosphate => 5-Phospho-alpha-D-ribose 1-diphosphate. ATP + D-Ribose 5-phosphate <=> AMP + 5-Phospho-alpha-D-ribose 1-diphosphate (R01049, EC 2.7.6.1). Catalysed by ribose-phosphate pyrophosphokinase: YQ22_10180, YQ22_18000.
  1-(5'-Phosphoribosyl)-5-amino-4-imidazolecarboxamide <=> 5-Amino-4-imidazolecarboxyamide. 1-(5'-Phosphoribosyl)-5-amino-4-imidazolecarboxamide + Diphosphate <=> 5-Amino-4-imidazolecarboxyamide + 5-Phospho-alpha-D-ribose 1-diphosphate (R04378, EC 2.4.2.7). Catalysed by adenine phosphoribosyltransferase: YQ22_13035.
  Adenine => Hypoxanthine. Adenine + H2O <=> Hypoxanthine + Ammonia (R01244, EC 3.5.4.2). Catalysed by adenine deaminase: YQ22_15485.
  Adenine <=> Deoxyadenosine. Deoxyadenosine + Orthophosphate <=> Adenine + 2-Deoxy-D-ribose 1-phosphate (R02557, EC 2.4.2.1). Catalysed by purine-nucleoside phosphorylase: YQ22_05735.
  Deoxyadenosine => dAMP. ATP + Deoxyadenosine <=> ADP + dAMP (R02089, EC 2.7.1.76). Catalysed by deoxyadenosine/deoxycytidine kinase: YQ22_04325.
  dAMP <=> dADP. ATP + dAMP <=> ADP + dADP (R01547, EC 2.7.4.3). Catalysed by adenylate kinase: YQ22_11510.
  dAMP <=> Deoxyadenosine. dAMP + H2O <=> Deoxyadenosine + Orthophosphate (R02088, EC 3.1.3.5). Catalysed by 5'-nucleotidase: YQ22_18675; 5'/3'-nucleotidase: YQ22_05635.
  Deoxyinosine <=> Hypoxanthine. Deoxyinosine + Orthophosphate <=> Hypoxanthine + 2-Deoxy-D-ribose 1-phosphate (R02748, EC 2.4.2.1). Catalysed by purine-nucleoside phosphorylase: YQ22_05735.
  AMP <=> Adenine. AMP + Diphosphate <=> Adenine + 5-Phospho-alpha-D-ribose 1-diphosphate (R00190, EC 2.4.2.7). Catalysed by adenine phosphoribosyltransferase: YQ22_13035.
  Adenosine <=> Adenine. Adenosine + Orthophosphate <=> Adenine + alpha-D-Ribose 1-phosphate (R01561, EC 2.4.2.1). Catalysed by purine-nucleoside phosphorylase: YQ22_05735.
  Xanthosine 5'-phosphate => Xanthosine. Xanthosine 5'-phosphate + H2O <=> Xanthosine + Orthophosphate (R02719, EC 3.1.3.5). Catalysed by 5'-nucleotidase: YQ22_18675; 5'/3'-nucleotidase: YQ22_05635.
  Xanthosine <=> Xanthine. Xanthosine + Orthophosphate <=> Xanthine + alpha-D-Ribose 1-phosphate (R02297, EC 2.4.2.1). Catalysed by purine-nucleoside phosphorylase: YQ22_05735.
  ATP => 3',5'-Cyclic AMP. ATP <=> 3',5'-Cyclic AMP + Diphosphate (R00089, EC 4.6.1.1). Catalysed by adenylate cyclase: YQ22_00940, YQ22_02220, YQ22_09680.
  dGTP => dGMP. dGTP + H2O <=> dGMP + Diphosphate (R01855, EC 3.6.1.-). Catalysed by XTP/dITP diphosphohydrolase: YQ22_00205.
  dGMP <=> Deoxyguanosine. dGMP + H2O <=> Deoxyguanosine + Orthophosphate (R01968, EC 3.1.3.5). Catalysed by 5'-nucleotidase: YQ22_18675; 5'/3'-nucleotidase: YQ22_05635.
  dGMP <=> dGDP. ATP + dGMP <=> ADP + dGDP (R02090, EC 2.7.4.8). Catalysed by guanylate kinase: YQ22_09305.
  N6-Succino-2-amino-2'-deoxyadenylate => dZMP. N6-Succino-2-amino-2'-deoxyadenylate <=> dZMP + Fumarate (R12851, EC 4.3.2.2). Catalysed by adenylosuccinate lyase: YQ22_00260.
  dZMP => dZDP. dZMP + ATP <=> dZDP + ADP (R12852, EC 2.7.4.8). Catalysed by guanylate kinase: YQ22_09305.
  dZDP => dZTP. dZDP + ATP <=> dZTP + ADP (R12853, EC 2.7.4.6). Catalysed by nucleoside-diphosphate kinase: YQ22_14545.
  Deoxyguanosine <=> Guanine. Deoxyguanosine + Orthophosphate <=> Guanine + 2-Deoxy-D-ribose 1-phosphate (R01969, EC 2.4.2.1). Catalysed by purine-nucleoside phosphorylase: YQ22_05735.
  dGTP => Deoxyguanosine. dGTP + H2O <=> Deoxyguanosine + Triphosphate (R01856, EC 3.1.5.1). Catalysed by dGTPase: YQ22_09335.
  GTP => Guanosine 3'-diphosphate 5'-triphosphate. ATP + GTP <=> AMP + Guanosine 3'-diphosphate 5'-triphosphate (R00429, EC 2.7.6.5). Catalysed by GTP diphosphokinase / guanosine-3',5'-bis(diphosphate) 3'-diphosphatase: YQ22_14440.
  Guanosine 3'-diphosphate 5'-triphosphate <=> Guanosine 3',5'-bis(diphosphate). Guanosine 3'-diphosphate 5'-triphosphate + H2O <=> Guanosine 3',5'-bis(diphosphate) + Orthophosphate (R03409, EC 3.6.1.11, 3.6.1.40). Catalysed by exopolyphosphatase / guanosine-5'-triphosphate,3'-diphosphate pyrophosphatase: YQ22_02570.
  Guanosine 3',5'-bis(diphosphate) <=> GDP. Guanosine 3',5'-bis(diphosphate) + H2O <=> GDP + Diphosphate (R00336, EC 3.1.7.2). Catalysed by GTP diphosphokinase / guanosine-3',5'-bis(diphosphate) 3'-diphosphatase: YQ22_14440.
  GTP => 3',5'-Cyclic GMP. GTP <=> 3',5'-Cyclic GMP + Diphosphate (R00434, EC 4.6.1.1). Catalysed by adenylate cyclase: YQ22_00940, YQ22_02220, YQ22_09680.
  IDP <=> ITP. ATP + IDP <=> ADP + ITP (R00722, EC 2.7.4.6). Catalysed by nucleoside-diphosphate kinase: YQ22_14545.
  ITP => IMP. ITP + H2O <=> IMP + Diphosphate (R00720, EC 3.6.1.66). Catalysed by XTP/dITP diphosphohydrolase: YQ22_00205.
  alpha-D-Ribose 1-phosphate <=> D-Ribose 5-phosphate (R01057, EC 5.4.2.2). Catalysed by phosphoglucomutase: YQ22_00445.
  XTP => Xanthosine 5'-phosphate. XTP + H2O <=> Xanthosine 5'-phosphate + Diphosphate (R02720, EC 3.6.1.66). Catalysed by XTP/dITP diphosphohydrolase: YQ22_00205.
  dIDP <=> dITP. ATP + dIDP <=> ADP + dITP (R03530, EC 2.7.4.6). Catalysed by nucleoside-diphosphate kinase: YQ22_14545.
  dITP => 2'-Deoxyinosine 5'-phosphate. dITP + H2O <=> 2'-Deoxyinosine 5'-phosphate + Diphosphate (R03531, EC 3.6.1.66). Catalysed by XTP/dITP diphosphohydrolase: YQ22_00205.
  3'-AMP => Adenosine. 3'-AMP + H2O <=> Adenosine + Orthophosphate (R01562, EC 3.1.3.6). Catalysed by 5'/3'-nucleotidase: YQ22_05635.
  Guanosine 3'-phosphate => Guanosine. Guanosine 3'-phosphate + H2O <=> Guanosine + Orthophosphate (R02148, EC 3.1.3.6). Catalysed by 5'/3'-nucleotidase: YQ22_05635.
  Sulfate => Adenylyl sulfate. ATP + Sulfate <=> Diphosphate + Adenylyl sulfate (R00529, EC 2.7.7.4). Catalysed by sulfate adenylyltransferase subunit 1: YQ22_04240; sulfate adenylyltransferase subunit 2: YQ22_04245.

[Modules complete in this genome]
  De novo purine biosynthesis, PRPP + glutamine => IMP (M00048)
  Adenine ribonucleotide biosynthesis, IMP => ADP,ATP (M00049)
  Guanine ribonucleotide biosynthesis, IMP => GDP,GTP (M00050)
  Deoxyribonucleotide biosynthesis, ADP/GDP/CDP/UDP => dATP/dGTP/dCTP/dUTP (M00053)
  PRPP biosynthesis, ribose-5P => PRPP (M00005)
